Ascorbate and aldarate metabolism - Brucella anthropi ATCC 49188
KEGG pathway oan00053
Organism: Brucella anthropi ATCC 49188 (Prokaryotes > Bacteria > Alphaproteobacteria > Brucella)
Genes are placed on KEGG's reference pathway by orthology. The organism may not use every step.
Class: Metabolism > Carbohydrate metabolism

## UDP-GlcA/GalA biosynthesis, UDP-Glc => UDP-GlcA => UDP-GalA (module M00999, complete in this genome)
(1) UDP-glucose => UDP-glucuronate. UDP-glucose + H2O + 2 NAD+ <=> UDP-glucuronate + 2 NADH + 2 H+ (R00286, EC 1.1.1.22). Catalysed by UDPglucose 6-dehydrogenase: Oant_1714, Oant_4414.
(2) UDP-glucuronate <=> UDP-D-galacturonate (R01385, EC 5.1.3.6). Catalysed by UDP-glucuronate 4-epimerase: Oant_0610.

## Further reactions
  L-Gulonate <=> L-Gulono-1,4-lactone. L-Gulono-1,4-lactone + H2O <=> L-Gulonate (R02933, EC 3.1.1.17). Catalysed by gluconolactonase: Oant_3913.
  L-Galactose => L-Galactono-1,4-lactone. L-Galactose + NAD+ <=> L-Galactono-1,4-lactone + NADH + H+ (R07675, EC 1.1.1.122). Catalysed by D-threo-aldose 1-dehydrogenase: Oant_0357.
  D-Glucuronolactone <=> D-Glucarate. D-Glucuronolactone + NAD+ + 2 H2O <=> D-Glucarate + NADH + H+ (R02957, EC 1.2.1.3). Catalysed by aldehyde dehydrogenase (NAD+): Oant_1286, Oant_2836, Oant_3782.
  2,5-Dioxopentanoate <=> 2-Oxoglutarate. 2,5-Dioxopentanoate + NADP+ + H2O <=> 2-Oxoglutarate + NADPH + H+ (R00264, EC 1.2.1.3). Catalysed by aldehyde dehydrogenase (NAD+): Oant_1286, Oant_2836, Oant_3782.
  D-Galacturonate => D-Galactaro-1,5-lactone. D-Galacturonate + NAD+ <=> D-Galactaro-1,5-lactone + NADH + H+ (R10841, EC 1.1.1.203). Catalysed by uronate dehydrogenase: Oant_3405.
  L-Arabinonate <=> 2-Dehydro-3-deoxy-L-arabinonate. L-Arabinonate <=> 2-Dehydro-3-deoxy-L-arabinonate + H2O (R02522, EC 4.2.1.25). Catalysed by L-arabonate dehydrase: Oant_4589.
  3-Dehydro-L-gulonate => 3-Dehydro-L-gulonate 6-phosphate. 3-Dehydro-L-gulonate + ATP <=> 3-Dehydro-L-gulonate 6-phosphate + ADP (R07127, EC 2.7.1.53). Catalysed by L-xylulokinase: Oant_2917, Oant_3079.

## Modules complete in this genome
  UDP-GlcA/GalA biosynthesis, UDP-Glc => UDP-GlcA => UDP-GalA (M00999)
